One subsystem of filtered-Reactions.tbl (DriesClose/Validation-PaRMMoSaHN), a genome-scale metabolic model of an organism or community that the file does not name: 19 reactions and 2 genes.

- CoA + 3-Oxoadipyl-CoA => Acetyl-CoA + Succinyl-CoA in the cytosol. Succinyl-CoA:acetyl-CoA C-acyltransferase (EC 2.3.1.9, 2.3.1.16), encoded by BCPNCO_14705 or BCPNCO_19510.
- Acetyl-CoA + Propionyl-CoA <=> CoA + 2-Methylacetoacetyl-CoA in the cytosol. acetyl-CoA:propanoyl-CoA 2-C-acetyltransferase (EC 2.3.1.9, 2.3.1.16), encoded by BCPNCO_14705 or BCPNCO_19510.
- Acetyl-CoA + Butyryl-CoA <=> CoA + 3-Oxohexanoyl-CoA in the cytosol. butanoyl-CoA:acetyl-CoA C-butanoyltransferase (EC 2.3.1.9, 2.3.1.16), encoded by BCPNCO_14705 or BCPNCO_19510.
- Acetyl-CoA + Octanoyl-CoA <=> CoA + 3-Oxodecanoyl-CoA in the cytosol. Octanoyl-CoA:acetyl-CoA C-acyltransferase (EC 2.3.1.9, 2.3.1.16), encoded by BCPNCO_14705 or BCPNCO_19510.
- Acetyl-CoA + Myristoyl-CoA <=> CoA + 3-Oxopalmitoyl-CoA in the cytosol. myristoyl-CoA:acetylCoA C-myristoyltransferase (EC 2.3.1.9, 2.3.1.16), encoded by BCPNCO_14705 or BCPNCO_19510.
- Acetyl-CoA + Decanoyl-CoA <=> CoA + 3-Oxododecanoyl-CoA in the cytosol. Decanoyl-CoA:acetyl-CoA C-acyltransferase (EC 2.3.1.9, 2.3.1.16), encoded by BCPNCO_14705 or BCPNCO_19510.
- Acetyl-CoA + Hexanoyl-CoA <=> CoA + 3-Oxooctanoyl-CoA in the cytosol. Hexanoyl-CoA:acetyl-CoA C-acyltransferase (EC 2.3.1.9, 2.3.1.16), encoded by BCPNCO_14705 or BCPNCO_19510.
- CoA + Benzoyl acetyl-CoA <=> H+ + Acetyl-CoA + Benzoyl-CoA in the cytosol. rxn03796 (EC 2.3.1.9, 2.3.1.16), encoded by BCPNCO_14705 or BCPNCO_19510.
- Acetyl-CoA + Acyl-CoA <=> CoA + 3-Oxoacyl-CoA in the cytosol. Acyl-CoA:acetyl-CoA C-acyltransferase (EC 2.3.1.9, 2.3.1.16), encoded by BCPNCO_14705 or BCPNCO_19510.
- Acetyl-CoA + Lauroyl-CoA <=> CoA + 3-Oxotetradecanoyl-CoA in the cytosol. Lauroyl-CoA:acetyl-CoA C-acyltransferase (EC 2.3.1.9, 2.3.1.16), encoded by BCPNCO_14705 or BCPNCO_19510.
- Acetyl-CoA + OPC6-CoA <=> CoA + 3-Oxo-OPC8-CoA in the cytosol. rxn07681 (EC 2.3.1.9, 2.3.1.16), encoded by BCPNCO_14705 or BCPNCO_19510.
- Acetyl-CoA + OPC4-CoA <=> CoA + 3-Oxo-OPC6-CoA in the cytosol. rxn07685 (EC 2.3.1.9, 2.3.1.16), encoded by BCPNCO_14705 or BCPNCO_19510.
- Acetyl-CoA + (+)-7-Isojasmonic acid CoA <=> CoA + 3-Oxo-OPC4-CoA in the cytosol. rxn07689 (EC 2.3.1.9, 2.3.1.16), encoded by BCPNCO_14705 or BCPNCO_19510.
- Acetyl-CoA + (4Z,7Z,10Z,13Z,16Z,19Z)-Docosahexaenoyl-CoA <=> CoA + (6Z,9Z,12Z,15Z,18Z,21Z)-3-Oxotetracosahexa-6,9,12,15,18,21-enoyl-CoA in the cytosol. rxn07727 (EC 2.3.1.9, 2.3.1.16), encoded by BCPNCO_14705 or BCPNCO_19510.
- Acetyl-CoA + (4Z,7Z,10Z,13Z,16Z)-Docosapentaenoyl-CoA <=> CoA + (6Z,9Z,12Z,15Z,18Z)-3-Oxotetracosapenta-6,9,12,15,18-enoyl-CoA in the cytosol. rxn07743 (EC 2.3.1.9, 2.3.1.16), encoded by BCPNCO_14705 or BCPNCO_19510.
- CoA + 7-Methyl-3-oxo-6-octenoyl-CoA <=> Acetyl-CoA + 5-Methylhex-4-enoyl-CoA in the cytosol. 7-methyl-3-oxo-6-octenoyl-CoA:acetyl-CoA C-acyltransferase (EC 2.3.1.9, 2.3.1.16), encoded by BCPNCO_14705 or BCPNCO_19510.
- CoA + 5-Methyl-3-oxo-4-hexenoyl-CoA <=> H+ + Acetyl-CoA + Dimethylacryloyl-CoA in the cytosol. 3-methylcrotonyl-CoA:acetyl-CoA C-acyltransferase (EC 2.3.1.9, 2.3.1.16), encoded by BCPNCO_14705 or BCPNCO_19510.
- CoA + 3alpha,7alpha-Dihydroxy-5beta-24-oxocholestanoyl-CoA => Propionyl-CoA + Chenodeoxyglycocholoyl-CoA in the cytosol. acetyl-CoA C-acyltransferase, putative / 3-ketoacyl-CoA thiolase, putative (EC 2.3.1.9, 2.3.1.16), encoded by BCPNCO_14705 or BCPNCO_19510.
- CoA + 3-Oxostearoyl-CoA => H+ + Acetyl-CoA + Palmitoyl-CoA in the cytosol. 3-ketoacyl-CoA thiolase (EC 2.3.1.9, 2.3.1.16), encoded by BCPNCO_14705 or BCPNCO_19510.

Genes: BCPNCO_14705, BCPNCO_19510

Subsystem: cholesterol degradation to androstenedione II (cholesterol dehydrogenase)